One subsystem of I46 (AGStecher/OMM12-Resource), a genome-scale metabolic model of [Clostridium] innocuum: 3 reactions and 1 gene.

- HCN + Cysteine <=> H+ + H2S + L-3-Cyanoalanine in the cytosol. Cysteine hydrogen-sulfide-lyase (adding HCN) (EC 4.4.1.9), encoded by QQR25909_1.
- L-Cysteine + HCN => H+ + H2S + L-3-Cyanoalanine in the cytosol. L-cysteine hydrogen-sulfide-lyase (adding HCN) (EC 4.4.1.9), encoded by QQR25909_1.
- HCN + D-Cysteine => H+ + H2S + L-3-Cyanoalanine in the cytosol. Cysteine hydrogen-sulfide-lyase (adding HCN) (EC 4.4.1.9), encoded by QQR25909_1.

Subsystem: cyanide detoxification I